Pathway: Non-homologous end-joining - Pseudomonas sp. HS6
KEGG pathway pshs03450
Organism: Pseudomonas sp. HS6 (Prokaryotes > Bacteria > other Gammaproteobacteria > Pseudomonas)
Derived from the reference map by orthology, which does not show that the pathway is active here.
Class: Genetic Information Processing > Replication and repair

Nonhomologous end joining (NHEJ) eliminates DNA double-strand breaks (DSBs) by direct ligation. NHEJ involves binding of the KU heterodimer to double-stranded DNA ends, recruitment of DNA-PKcs (MRX complex in yeast), processing of ends, and recruitment of the DNA ligase IV (LIG4)-XRCC4 complex, which brings about ligation. A recent study shows that bacteria accomplish NHEJ using just two proteins (Ku and DNA ligase), whereas eukaryotes require many factors. NHEJ repairs DSBs at all stages of the cell cycle, bringing about the ligation of two DNA DSBs without the need for sequence homology, and so is error-prone.

## Genes
  JJN09_06195: Ku protein [K10979]
  ligD (JJN09_11215): DNA ligase [K01971; EC 6.5.1.1]
